AGORA2 Helicobacter pylori Rif2: Lipopolysaccharide biosynthesis
Organism: Helicobacter pylori Rif2
31 reactions and 22 genes.
Reactions are grouped by the subsystem they have in other AGORA2 strains.

1. 3-deoxy-D-manno-octulosonic-acid 8-phosphate synthease, reversible, EC 2.5.1.55
   D-Arabinose 5-phosphate + Water + Phosphoenolpyruvate <-> 3-Deoxy-D-manno-octulosonate 8-phosphate + hydrogenphosphate  (cytoplasm)
   Genes: C730_RS00015

2. 3-deoxy-manno-octulosonate-8-phosphatase, EC 3.1.3.45
   Water + 3-Deoxy-D-manno-octulosonate 8-phosphate -> 3-Deoxy-D-manno-2-octulosonate + hydrogenphosphate  (cytoplasm)
   Genes: C730_RS08070 or WP_000593725.1

3. 3-deoxy-manno-octulosonate cytidylyltransferase, EC 2.7.7.38
   CTP + 3-Deoxy-D-manno-2-octulosonate -> CMP-3-deoxy-D-manno-octulosonate + Diphosphate  (cytoplasm)
   Genes: C730_RS01185 or WP_000584045.1 or WP_000656886.1 or C730_RS01110

4. 3-deoxy-D-manno-octulosonic acid transferase, EC 2.4.99.13
   CMP-3-deoxy-D-manno-octulosonate + KDO-lipid IV(A) <-> CMP + proton + KDO(2)-lipid IV(A)  (cytoplasm)

5. Endotoxin Synthesis (lauroyl transferase), EC 2.3.1.-
   Dodecanoyl-ACP (n-C12:0ACP) + KDO(2)-lipid IV(A) -> acyl carrier protein + KDO(2)-lipid IV(A) with laurate  (cytoplasm)
   Genes: C730_RS01435 or WP_000221211.1

6. Endotoxin Synthesis (myristoyl transferase), EC 2.3.1.-
   KDO(2)-lipid IV(A) with laurate + Myristoyl-ACP (n-C14:0ACP) -> acyl carrier protein + KDO(2)-lipid (A)  (cytoplasm)

7. heptosyltransferase I (LPS core synthesis), EC 2.4.1.-
   ADP-L-glycero-D-manno-heptose + KDO(2)-lipid (A) -> ADP + proton + heptosyl-kdo2-lipidA  (cytoplasm)
   Genes: WP_000684682.1 or C730_RS01430

8. heptosyltransferase II (LPS core synthesis), EC 2.4.1.-
   ADP-L-glycero-D-manno-heptose + heptosyl-kdo2-lipidA -> ADP + proton + heptosyl-heptosyl-kdo2-lipidA  (cytoplasm)
   Genes: C730_RS06620 or C730_RS06115

9. LPS heptose kinase I (LPS core synthesis), EC 2.7.1.166
   ATP + heptosyl-heptosyl-kdo2-lipidA -> ADP + proton + phospho-heptosyl-heptosyl-kdo2-lipidA  (cytoplasm)

10. heptosyltransferase III (LPS core synthesis), EC 2.4.1.-
   ADP-L-glycero-D-manno-heptose + phospho-heptosyl-heptosyl-kdo2-lipidA -> ADP + proton + heptosyl-phospho-heptosyl-heptosyl-kdo2-lipidA  (cytoplasm)

11. LPS heptose kinase II (LPS core synthesis), EC 2.7.1.167
   ATP + heptosyl-phospho-heptosyl-heptosyl-kdo2-lipidA -> ADP + proton + phospho-heptosyl-phospho-heptosyl-heptosyl-kdo2-lipidA  (cytoplasm)

12. 3-deoxy-D-manno-octulosonic acid transferase III (LPS core biosynthesis), EC 2.4.99.12
   CMP-3-deoxy-D-manno-octulosonate + phospho-heptosyl-phospho-heptosyl-heptosyl-kdo2-lipidA -> CMP + proton + kdo-phospho-heptosyl-phospho-heptosyl-heptosyl-kdo2-lipidA  (cytoplasm)

13. rhamnosyltransferase I (LPS core biosynthesis), EC 2.4.1.-
   dTDP-L-rhamnose + kdo-phospho-heptosyl-phospho-heptosyl-heptosyl-kdo2-lipidA -> dTDP + proton + inner core oligosaccharide lipid A (E coli)  (cytoplasm)

14. glucosyltransferase I (LPS core synthesis), EC 2.4.1.-
   inner core oligosaccharide lipid A (E coli) + UDPglucose -> glucosyl-inner core oligosaccharide lipid A + proton + UDP  (cytoplasm)

15. galactosyltransferase I (LPS core synthesis), EC 2.4.1.-
   glucosyl-inner core oligosaccharide lipid A + UDPglucose -> galactosyl-glucosyl-inner core oligosaccharide lipid A + proton + UDP  (cytoplasm)

16. glucosyltransferase II (LPS core synthesis), EC 2.4.1.-
   galactosyl-glucosyl-inner core oligosaccharide lipid A + UDPglucose -> glucosyl-galactosyl-glucosyl-inner core oligosaccharide lipid A + proton + UDP  (cytoplasm)

17. glucosyltransferase III (LPS core synthesis), EC 2.4.1.-
   glucosyl-galactosyl-glucosyl-inner core oligosaccharide lipid A + UDPglucose -> glucosyl-glucosyl-galactosyl-glucosyl-inner core oligosaccharide lipid A + proton + UDP  (cytoplasm)

18. heptosyltransferase IV (LPS core synthesis), EC 2.4.1.56
   ADP-L-glycero-D-manno-heptose + glucosyl-glucosyl-galactosyl-glucosyl-inner core oligosaccharide lipid A -> ADP + core oligosaccharide lipid A + proton  (cytoplasm)

19. 3-deoxy-D-manno-octulosonic acid transferase, EC 2.4.99.12
   CMP-3-deoxy-D-manno-octulosonate + 2,3,23-Tetrakis(beta-hydroxymyristoyl)-D-glucosaminyl-1,6-beta-D-glucosamine 1,4-bisphosphate -> CMP + proton + KDO-lipid IV(A)  (cytoplasm)

20. 3-Deoxy-D-manno-octulosonate synthase, EC 4.1.2.23
   D-Arabinose + Pyruvate -> 3-Deoxy-D-manno-2-octulosonate  (cytoplasm)

21. sedoheptulose 7-phosphate isomerase (reversible), EC 5.3.1.-
   Sedoheptulose 7-phosphate <-> D-Glycero-D-manno-heptose 7-phosphate  (cytoplasm)

22. D-glycero-D-manno-heptose 7-phosphate kinase, EC 2.7.1.167, 2.7.7.70
   ATP + D-Glycero-D-manno-heptose 7-phosphate -> ADP + D-Glycero-D-manno-heptose 1,7-bisphosphate + proton  (cytoplasm)

23. D-glycero-D-manno-heptose 1,7-bisphosphate phosphatase, EC 3.1.3.82, 3.1.3.83
   D-Glycero-D-manno-heptose 1,7-bisphosphate + Water -> D-Glycero-D-manno-heptose 1-phosphate + hydrogenphosphate  (cytoplasm)
   Genes: C730_RS04370

24. D-glycero-D-manno-hepose 1-phosphate adenyltransferase, EC 2.7.1.167, 2.7.7.70
   ATP + D-Glycero-D-manno-heptose 1-phosphate + proton -> ADP-D-glycero-D-manno-heptose + Diphosphate  (cytoplasm)

25. ADP-D-glycero-D-manno-heptose epimerase, EC 5.1.3.20
   ADP-D-glycero-D-manno-heptose -> ADP-L-glycero-D-manno-heptose  (cytoplasm)
   Genes: C730_RS04365

26. dTDP-4-dehydrorhamnose reductase, reversible, EC 1.1.1.133
   dTDP-4-dehydro-6-deoxy-L-mannose(2-) + proton + Nicotinamide adenine dinucleotide phosphate - reduced <-> dTDP-L-rhamnose + Nicotinamide adenine dinucleotide phosphate  (cytoplasm)

27. UDP-3-O-acetylglucosamine deacetylase, EC 3.5.1.108
   Water + UDP-3-O-(3-hydroxytetradecanoyl)-N-acetylglucosamine -> Acetate + UDP-3-O-(3-hydroxytetradecanoyl)-D-glucosamine  (cytoplasm)
   Genes: WP_000815275.1 or C730_RS05400

28. UDP-3-O-(3-hydroxymyristoyl)glucosamine acyltransferase, EC 2.3.1.191
   (R)-3-Hydroxytetradecanoyl-[acyl-carrier protein] + UDP-3-O-(3-hydroxytetradecanoyl)-D-glucosamine -> acyl carrier protein + proton + UDP-2,3-bis(3-hydroxytetradecanoyl)glucosamine  (cytoplasm)
   Genes: C730_RS01010

29. Lipid A disaccaride synthase, EC 2.4.1.182
   2,3-Bis(3-hydroxytetradecanoyl)-beta-D-glucosaminyl 1-phosphate + UDP-2,3-bis(3-hydroxytetradecanoyl)glucosamine -> proton + Lipid A Disaccharide + UDP  (cytoplasm)
   Genes: C730_RS04405 or WP_001142178.1

30. Tetraacyldisaccharide 4kinase, EC 2.7.1.130
   ATP + Lipid A Disaccharide -> ADP + proton + 2,3,23-Tetrakis(beta-hydroxymyristoyl)-D-glucosaminyl-1,6-beta-D-glucosamine 1,4-bisphosphate  (cytoplasm)
   Genes: WP_000833936.1 or C730_RS01680

31. UDP-sugar hydrolase, EC 3.6.1.45
   Water + UDP-2,3-bis(3-hydroxytetradecanoyl)glucosamine -> 2 proton + 2,3-Bis(3-hydroxytetradecanoyl)-beta-D-glucosaminyl 1-phosphate + UMP  (cytoplasm)

Genes: C730_RS04365, C730_RS01435, WP_000221211.1, C730_RS04370, WP_000684682.1, C730_RS01430, C730_RS06620, C730_RS06115, C730_RS01185, WP_000584045.1, WP_000656886.1, C730_RS01110, C730_RS08070, WP_000593725.1, C730_RS00015, C730_RS04405, WP_001142178.1, WP_000833936.1, C730_RS01680, C730_RS01010, WP_000815275.1, C730_RS05400